model_bm_6 (elifesciences-publications/Brugia_metabolic_network): Streptomycin biosynthesis
Organism: an organism or community that the file does not name
3 reactions.
The model file names no subsystems; reactions are grouped by the subsystem or pathway that their identifiers have in BiGG, VMH, KEGG or MetaCyc, so a group may be only a fragment of its pathway.

1. ATP:D-glucose 6-phosphotransferase (R00299)
   ATP + D-Glucose -> ADP + D-Glucose 6-phosphate  (cytosol) Closed in the default model.

2. 1D-myo-inositol-3-phosphate lyase (isomerizing) (R07324)
   D-Glucose 6-phosphate -> 1D-myo-Inositol 3-phosphate  (cytosol)

3. 1D-myo-inositol 3-phosphate phosphohydrolase (R01187)
   H2O + 1D-myo-Inositol 3-phosphate -> Orthophosphate + myo-Inositol  (cytosol)